Nitrotoluene degradation - Klebsiella michiganensis HKOPL1
KEGG pathway koy00633
Organism: Klebsiella michiganensis HKOPL1 (Prokaryotes > Bacteria > Enterobacteria > Klebsiella)
Genes are placed on KEGG's reference pathway by orthology. The organism may not use every step.
Class: Metabolism > Xenobiotics biodegradation and metabolism

Reactions
Trinitrotoluene => 4-Hydroxylamino-2,6-dinitrotoluene. Trinitrotoluene + 2 NADPH + 2 H+ <=> 4-Hydroxylamino-2,6-dinitrotoluene + 2 NADP+ + H2O (R08014, EC 1.-.-.-). Catalysed by nitroreductase: J415_21930; nitroreductase / dihydropteridine reductase: J415_23920; N-ethylmaleimide reductase: J415_13155.
Trinitrotoluene => 4-Hydroxylamino-2,6-dinitrotoluene. Trinitrotoluene + 2 NADH + 2 H+ <=> 4-Hydroxylamino-2,6-dinitrotoluene + 2 NAD+ + H2O (R08017, EC 1.-.-.-). Catalysed by nitroreductase: J415_21930; nitroreductase / dihydropteridine reductase: J415_23920; N-ethylmaleimide reductase: J415_13155.
Trinitrotoluene => 2-Hydroxylamino-4,6-dinitrotoluene. Trinitrotoluene + 2 NADH + 2 H+ <=> 2-Hydroxylamino-4,6-dinitrotoluene + 2 NAD+ + H2O (R08042, EC 1.-.-.-). Catalysed by nitroreductase: J415_21930; nitroreductase / dihydropteridine reductase: J415_23920; N-ethylmaleimide reductase: J415_13155.
